Vitamin B2 metabolism in Bacteroides uniformis CL03T00C23
Subsystem of AGORA2 Bacteroides uniformis CL03T00C23, a genome-scale metabolic model of Bacteroides uniformis CL03T00C23, version 2.01. It holds 14 reactions and 16 genes.

1. 3,4-Dihydroxy-2-butanone-4-phosphate synthase (DB4PS), EC 4.1.99.12
   D-ribulose 5-phosphate(2-) -> 3,4-dihydroxy-2-butanone 4-phosphate + Formate + H+  (cytosol)
   Genes: 997889.3."1840_6.peg or 997889.3.2037_6".peg
   MetaNetX MNXR26412

2. riboflavin synthase (RBFSa), EC 2.5.1.9
   4-(1-D-Ribitylamino)-5-aminouracil + 3,4-dihydroxy-2-butanone 4-phosphate -> 6,7-Dimethyl-8-(1-D-ribityl)lumazine + 2 H2O + phosphate  (cytosol)
   Genes: 997889.3.2456_8.peg
   MetaNetX MNXR82301

3. riboflavin synthase (RBFSb), EC 2.5.1.9
   2 6,7-Dimethyl-8-(1-D-ribityl)lumazine -> 4-(1-D-Ribitylamino)-5-aminouracil + Riboflavin  (cytosol)
   Genes: 997889.3.134_10.peg
   MetaNetX MNXR84099

4. Riboflavin Kinase (RBFK), EC 2.7.1.26
   ATP + Riboflavin -> ADP + FMN + H+  (cytosol)
   Genes: 997889.3.1738_17_19.peg
   KEGG R00549; MetaNetX MNXR103429

5. FMN Adenylyltransferase (FMNAT), EC 2.7.7.2
   ATP + FMN + H+ -> FAD + Diphosphate  (cytosol)
   Genes: 997889.3.1738_17_19.peg
   Rhea 17240; KEGG R00161; MetaNetX MNXR95501

6. FMN reductase (FMNRx), EC 1.5.1.29
   FMN + H+ + NADH -> Reduced FMN + NAD+  (cytosol)
   Genes: WP_005837425.1
   MetaNetX MNXR69003

7. diaminohydroxyphosphoribosylaminopryrimidine deaminase (25drapp) (DHPPDA2), EC 3.5.4.26
   2,5-Diamino-6-(ribosylamino)-4-(3H)-pyrimidinone 5-phosphate + H2O + H+ -> 5-Amino-6-(5-phosphoribosylamino)uracil + Ammonium  (cytosol)
   Genes: 997889.3.1924_2_5.peg

8. 5-amino-6-(5-phosphoribosylamino)uracil reductase (APRAUR), EC 1.1.1.193
   5-Amino-6-(5-phosphoribosylamino)uracil + H+ + NADPH -> 5-Amino-6-(5-phosphoribitylamino)uracil + NADP+  (cytosol)
   Genes: 997889.3.1924_2_5.peg
   MetaNetX MNXR745

9. pyrimidine phosphatase (PMDPHT), EC 3.1.3.-
   5-Amino-6-(5-phosphoribitylamino)uracil + H2O -> 4-(1-D-Ribitylamino)-5-aminouracil + phosphate  (cytosol)
   MetaNetX MNXR4352

10. Ferroxidase (FERO), EC 1.16.3.1
   4 Fe2+ + 4 H+ + O2 -> 4 Fe3+ + 2 H2O  (cytosol)
   Genes: HMPREF1072_RS06205
   MetaNetX MNXR2250

11. GTP cyclohydrolase II (GTPCII), EC 3.5.4.25
   GTP + 3 H2O -> 2,5-Diamino-6-hydroxy-4-(5-phosphoribosylamino)-pyrimidine + Formate + 2 H+ + Diphosphate  (cytosol)
   Genes: 997889.3."1840_6.peg or 997889.3.2037_6".peg
   MetaNetX MNXR2835

12. diaminohydroxyphosphoribosylaminopyrimidine deaminase (DHPPDA), EC 3.5.4.26
   2,5-Diamino-6-hydroxy-4-(5-phosphoribosylamino)-pyrimidine + H2O + H+ -> 5-Amino-6-(5-phosphoribosylamino)uracil + Ammonium  (cytosol)
   Genes: HMPREF1072_RS09275 and HMPREF1072_RS09275
   MetaNetX MNXR82287

13. GTP diphosphokinase (GTPDPK), EC 2.7.6.5
   ATP + GTP -> AMP + Guanosine 3-diphosphate 5-triphosphate + H+  (cytosol)
   Genes: HMPREF1072_RS19360 or HMPREF1072_RS10915 or WP_005835174.1
   MetaNetX MNXR69192

14. 5-Nucleotidase (dTMP) (NTD5_a), EC 3.1.3.35, 3.1.3.5, 3.1.3.89
   H2O + NMN -> phosphate + N-Ribosylnicotinamide  (cytosol)
   Genes: HMPREF1072_RS09550 or WP_005834787.1 or HMPREF1072_RS09545 or HMPREF1072_RS14820
   MetaNetX MNXR15016